One subsystem of SRR9275018.asm1 (Gibbons-Lab/2021_microbiome_course_data), a genome-scale metabolic model of an organism or community that the file does not name: 3 reactions and 2 genes.
The model file names no subsystems; reactions are grouped by the subsystem or pathway that their identifiers have in BiGG, VMH, KEGG or MetaCyc, so a group may be only a fragment of its pathway.

1. Deamino-NAD+ nucleotidohydrolase, EC 3.6.1.22, 3.6.1.9
   Deamino-NAD+ + H2O => AMP + 2 H+ + Nicotinate D-ribonucleotide  (cytosol)
   Genes: k141_58_54
   KEGG R03004; MetaNetX MNXR97624

2. Nicotinate-mononucleotide adenylyltransferase, EC 6.3.5.1
   ATP + Deamino-NAD+ + L-Glutamine + H2O => AMP + L-Glutamate + H+ + Nicotinamide adenine dinucleotide + Diphosphate  (cytosol)
   Genes: k141_28_11
   Rhea 24384, 24385; KEGG R00257; MetaNetX MNXR97678

3. NMN synthetase, EC 2.4.2.12
   H+ + Nicotinamide + 5-Phospho-alpha-D-ribose 1-diphosphate => NMN + Diphosphate  (cytosol)
   Rhea 16149, 16150; KEGG R01271; MetaNetX MNXR101911

Subsystem: NAD Metabolism